Path2Models BMID000000142788: Riboflavin metabolism
Organism: Bordetella bronchiseptica 253
11 reactions and 7 genes.
The model assigns no subsystems; reactions are grouped by the KEGG pathway of their KEGG reaction, so a group may be only a fragment of its pathway. Arrows are two-way because the pipeline did not curate directions.

1. ATP:FMN adenylyltransferase, EC 2.7.7.2
   H(+) + ATP + flavin mononucleotide <=> diphosphate(3-) + FAD  (intracellular)
   Genes: BN112_1344

2. GTP 7,8-8,9-dihydrolase (diphosphate-forming), EC 3.5.4.25
   3 H2O + GTP <=> 2 H(+) + diphosphate(3-) + formate + 2,5-diamino-4-hydroxy-6-(5-phosphonatoribosylamino)pyrimidine(3-)  (intracellular)
   Genes: BN112_2492

3. 2,5-Diamino-6-hydroxy-4-(5-phosphoribosylamino)-pyrimidine 2-aminohydrolase, EC 3.5.4.26
   H(+) + H2O + 2,5-diamino-4-hydroxy-6-(5-phosphonatoribosylamino)pyrimidine(3-) <=> NH4(+) + 5-amino-6-(5-phospho-D-ribosylamino)uracil  (intracellular)
   Genes: BN112_4078

4. 5-amino-6-(5-phosphoribitylamino)uracil:NADP+ 1'-oxidoreductase, EC 1.1.1.193
   H(+) + 5-amino-6-(5-phospho-D-ribosylamino)uracil + NADPH <=> 5-amino-6-(5-phospho-D-ribitylamino)uracil + NADP(+)  (intracellular)
   Genes: BN112_4078

5. FMNH2:NADP+ oxidoreductase, EC 1.5.1.-, 1.5.1.29, 1.5.1.38, 1.5.1.39
   2 H(+) + flavin mononucleotide + NADPH <=> FMNH2 + NADP(+)  (intracellular)
   Genes: BN112_2797

6. FMNH2:NAD+ oxidoreductase, EC 1.5.1.-, 1.5.1.29, 1.5.1.39, 1.5.1.41, 1.5.1.42
   2 H(+) + NADH(2-) + flavin mononucleotide <=> FMNH2 + NAD(+)  (intracellular)
   Genes: BN112_2797

7. D-ribulose 5-phosphate formate-lyase (L-3,4-dihydroxybutan-2-one 4-phosphate-forming), EC 4.1.99.12
   H(+) + 1-deoxy-L-glycero-tetrulose 4-phosphate + formate <=> D-ribulose 5-phosphate(2-)  (intracellular)
   Genes: BN112_2492 or BN112_3454

8. ATP:riboflavin 5'-phosphotransferase, EC 2.7.1.26
   H(+) + flavin mononucleotide + ADP <=> riboflavin + ATP  (intracellular)
   Genes: BN112_1344

9. 6,7-Dimethyl-8-(1-D-ribityl)lumazine:6,7-dimethyl-8-(1-D-ribityl)lumazine 2,3-butanediyltransferase, EC 2.5.1.9
   H(+) + riboflavin + 5-amino-6-(D-ribitylamino)uracil <=> H(+) + 2 6,7-dimethyl-8-(1-D-ribityl)lumazine  (intracellular)
   Genes: BN112_2290

10. 5-amino-6-(D-ribitylamino)uracil butanedionetransferase, EC 2.5.1.78, 2.5.1.9
   H(+) + 6,7-dimethyl-8-(1-D-ribityl)lumazine + 2 H2O + phosphate <=> H(+) + 1-deoxy-L-glycero-tetrulose 4-phosphate + 5-amino-6-(D-ribitylamino)uracil  (intracellular)
   Genes: BN112_2491

11. CTP:riboflavin 5'-phosphotransferase, EC 2.7.1.161
   H(+) + CDP + flavin mononucleotide <=> riboflavin + CTP(3-)  (intracellular)
   Genes: BN112_1344